Cardiolipin Biosynthesis CL(15:0/i-20:0/a-21:0/a-21:0) (SMP0205563)

Organism: Homo sapiens
Category: Metabolite Pathway / Metabolic

Summary:
Cardiolipin (CL) is an important component of the inner mitochondrial membrane where it constitutes about 20% of the total lipid composition. It is essential for the optimal function of numerous enzymes that are involved in mitochondrial energy metabolism (Wikipedia). Cardiolipin biosynthesis occurs mainly in the mitochondria, but there also exists an alternative synthesis route for CDP-diacylglycerol that takes place in the endoplasmic reticulum. This second route may supplement this pathway. All membrane-localized enzymes are coloured dark green in the image. First, dihydroxyacetone phosphate (or glycerone phosphate) from glycolysis is used by the cytosolic enzyme glycerol-3-phosphate dehydrogenase [NAD(+)] to synthesize sn-glycerol 3-phosphate. Second, the mitochondrial outer membrane enzyme glycerol-3-phosphate acyltransferase esterifies an acyl-group to the sn-1 position of sn-glycerol 3-phosphate to form 1-acyl-sn-glycerol 3-phosphate (lysophosphatidic acid or LPA). Third, the enzyme 1-acyl-sn-glycerol-3-phosphate acyltransferase converts LPA into phosphatidic acid (PA or 1,2-diacyl-sn-glycerol 3-phosphate) by esterifying an acyl-group to the sn-2 position of the glycerol backbone. PA is then transferred to the inner mitochondrial membrane to continue cardiolipin synthesis. Fourth, magnesium-dependent phosphatidate cytidylyltransferase catalyzes the conversion of PA into CDP-diacylglycerol. Fifth, CDP-diacylglycerol--glycerol-3-phosphate 3-phosphatidyltransferase synthesizes phosphatidylglycerophosphate (PGP). Sixth, phosphatidylglycerophosphatase and protein-tyrosine phosphatase dephosphorylates PGP to form phosphatidylglycerol (PG). Last, cardiolipin synthase catalyzes the synthesis of cardiolipin by transferring a phosphatidyl group from a second CDP-diacylglycerol to PG. It requires a divalent metal cation cofactor.

Reactions among these elements:
1. Dihydroxyacetone phosphate + NADH => Glycerol 3-phosphate + NAD; enzyme: Glycerol-3-phosphate dehydrogenase [NAD(+)], cytoplasmic (GPD1)
2. Pentadecanoyl-CoA + Glycerol 3-phosphate => Coenzyme A + LysoPA(15:0/0:0); enzyme: Glycerol-3-phosphate acyltransferase (GPAM), glycerol-3-phosphate acyltransferase

Proteins:
Glycerol-3-phosphate dehydrogenase [NAD(+)], cytoplasmic (GPD1, P21695); 1-Acyl-sn-glycerol-3-phosphate acyltransferase epsilon (AGPAT5, Q9NUQ2); Phosphatidate cytidylyltransferase 2 (CDS2, O95674); CDP-diacylglycerol--glycerol-3-phosphate 3-phosphatidyltransferase, mitochondrial (PGS1, Q32NB8); Phosphatidylglycerophosphatase and protein-tyrosine phosphatase 1 (PTPMT1, Q8WUK0); Cardiolipin synthase (CRLS1, Q9UJA2); Glycerol-3-phosphate acyltransferase

Genes in the diagram:
GPAM

Metabolites:
CDP-DG(a-21:0/a-21:0); Coenzyme A; Cytidine monophosphate; Cytidine triphosphate; Dihydroxyacetone phosphate; Glycerol 3-phosphate; Hydrogen Ion; Isoeicosanoyl-CoA; LysoPA(15:0/0:0); NAD; NADH; Pentadecanoyl-CoA; PG(16:0/16:0); Phosphate; Pyrophosphate; Water

References:
PMID 16678169, PMID 21173190, PMID 22409430, PMID 16460752, PMID 24549054, PMID 7772607, PMID 14702039, PMID 17974005